Thiamine metabolism in Nitratidesulfovibrio vulgaris RCH1
Subsystem of Desulfovibrio_3 (cgj-tang/MAMBO_MCMC_run), a genome-scale metabolic model of Nitratidesulfovibrio vulgaris RCH1. It holds 6 reactions and 6 genes.
The model file names no subsystems; reactions are grouped by the subsystem or pathway that their identifiers have in BiGG, VMH, KEGG or MetaCyc, so a group may be only a fragment of its pathway.

reaction | equation | compartment | EC | gene rule | PMID
rxn02484_c0: ATP:4-amino-5-hydroxymethyl-2-methylpyrimidine 5-phosphotransferase | ATP + Toxopyrimidine <-> ADP + H+ + 4-Amino-5-phosphomethyl-2-methylpyrimidine | cytosol_0 | 2.7.1.49 | fig|573059.4.peg.929 | -
rxn03108_c0: ATP:4-amino-2-methyl-5-phosphomethylpyrimidine phosphotransferase | ATP + H+ + 4-Amino-5-phosphomethyl-2-methylpyrimidine <-> ADP + 4-Amino-2-methyl-5-diphosphomethylpyrimidine | cytosol_0 | 2.7.4.7 | fig|573059.4.peg.929 | -
rxn02305_c0: 2 methyl 4 amino 5 hydroxymethylpyrimidine diphosphate 4 methyl 5 2 phosphoethyl thiazole 2 methyl 4 aminopyridine 5 methenyltransferase | 4-Methyl-5--2-phosphoethyl-thiazole + 4-Amino-2-methyl-5-diphosphomethylpyrimidine <-> PPi + Thiamine phosphate | cytosol_0 | 2.5.1.3 | (fig|573059.4.peg.2044) or (fig|573059.4.peg.2302) | -
rxn00438_c0: ATP:thiamin-phosphate phosphotransferase | ATP + H+ + Thiamine phosphate <-> ADP + TPP | cytosol_0 | 2.7.4.16 | fig|573059.4.peg.197 | -
rxn03909_c0: 1-Deoxy-D-xylulose-5-phosphate pyruvate-lyase (carboxylating) | Pyruvate + H+ + Glyceraldehyde3-phosphate -> CO2 + 1-deoxy-D-xylulose5-phosphate | cytosol_0 | 2.2.1.7 | fig|573059.4.peg.1338 | -
rxn03075_c0: ATP:4-methyl-5-(2-hydroxyethyl)-thiazole 2-phosphotransferase | ATP + 4-Methyl-5--2-hydroxyethyl-thiazole <-> ADP + H+ + 4-Methyl-5--2-phosphoethyl-thiazole | cytosol_0 | 2.7.1.50 | fig|573059.4.peg.2303 | -

Genes: fig|573059.4.peg.2044, fig|573059.4.peg.2302, fig|573059.4.peg.929, fig|573059.4.peg.1338, fig|573059.4.peg.2303, fig|573059.4.peg.197